Pathway: Biosynthesis of nucleotide sugars - Immundisolibacter cernigliae
KEGG pathway gbi01250
Organism: Immundisolibacter cernigliae (Prokaryotes > Bacteria > other Gammaproteobacteria > Immundisolibacter)
Projected from a reference pathway through KEGG orthologs, so not all of it need apply to this organism.
Class: Pathway map

UDP-MurNAc biosynthesis, Fru-6P => UDP-MurNAc (module M00995, complete in this genome):
(1) D-Fructose 6-phosphate => D-Glucosamine 6-phosphate. L-Glutamine + D-Fructose 6-phosphate <=> L-Glutamate + D-Glucosamine 6-phosphate (R00768, EC 2.6.1.16). Catalysed by glutamine---fructose-6-phosphate transaminase (isomerizing): PG2T_06060.
(2) D-Glucosamine 6-phosphate => alpha-D-Glucosamine 1-phosphate. alpha-D-Glucosamine 1-phosphate <=> D-Glucosamine 6-phosphate (R02060, EC 5.4.2.10). Catalysed by phosphoglucosamine mutase: glmM (PG2T_03335).
(3) alpha-D-Glucosamine 1-phosphate => N-Acetyl-alpha-D-glucosamine 1-phosphate. Acetyl-CoA + alpha-D-Glucosamine 1-phosphate <=> CoA + N-Acetyl-alpha-D-glucosamine 1-phosphate (R05332, EC 2.3.1.157). Catalysed by bifunctional UDP-N-acetylglucosamine pyrophosphorylase / glucosamine-1-phosphate N-acetyltransferase: glmU (PG2T_06065).
(4) N-Acetyl-alpha-D-glucosamine 1-phosphate => UDP-N-acetyl-alpha-D-glucosamine. UTP + N-Acetyl-alpha-D-glucosamine 1-phosphate <=> Diphosphate + UDP-N-acetyl-alpha-D-glucosamine (R00416, EC 2.7.7.23). Catalysed by bifunctional UDP-N-acetylglucosamine pyrophosphorylase / glucosamine-1-phosphate N-acetyltransferase: glmU.
(5) UDP-N-acetyl-alpha-D-glucosamine => UDP-N-acetyl-3-(1-carboxyvinyl)-D-glucosamine. Phosphoenolpyruvate + UDP-N-acetyl-alpha-D-glucosamine <=> UDP-N-acetyl-3-(1-carboxyvinyl)-D-glucosamine + Orthophosphate (R00660, EC 2.5.1.7). Catalysed by UDP-N-acetylglucosamine 1-carboxyvinyltransferase: PG2T_04395.
(6) UDP-N-acetyl-3-(1-carboxyvinyl)-D-glucosamine => UDP-N-acetylmuramate. UDP-N-acetylmuramate + NAD+ <=> UDP-N-acetyl-3-(1-carboxyvinyl)-D-glucosamine + NADH + H+ (R03191, EC 1.3.1.98). Catalysed by UDP-N-acetylmuramate dehydrogenase: PG2T_08700. Alternatively: UDP-N-acetylmuramate + NADP+ <=> UDP-N-acetyl-3-(1-carboxyvinyl)-D-glucosamine + NADPH + H+ (R03192, EC 1.3.1.98). Catalysed by UDP-N-acetylmuramate dehydrogenase: PG2T_08700.

ADP-LDmanHep biosynthesis, sedoheptulose-7P => ADP-LDmanHep (module M00064, complete in this genome):
(1) Sedoheptulose 7-phosphate <=> D-glycero-beta-D-manno-Heptose 7-phosphate (R05645, EC 5.3.1.28). Catalysed by D-sedoheptulose 7-phosphate isomerase: PG2T_08615.
(2) D-glycero-beta-D-manno-Heptose 7-phosphate => D-glycero-beta-D-manno-Heptose 1,7-bisphosphate. ATP + D-glycero-beta-D-manno-Heptose 7-phosphate <=> ADP + D-glycero-beta-D-manno-Heptose 1,7-bisphosphate (R05646, EC 2.7.1.167). Catalysed by D-glycero-beta-D-manno-heptose-7-phosphate kinase: PG2T_12975.
(3) D-glycero-beta-D-manno-Heptose 1,7-bisphosphate => D-glycero-beta-D-manno-Heptose 1-phosphate. D-glycero-beta-D-manno-Heptose 1,7-bisphosphate + H2O <=> D-glycero-beta-D-manno-Heptose 1-phosphate + Orthophosphate (R05647, EC 3.1.3.82). Catalysed by D-glycero-D-manno-heptose 1,7-bisphosphate phosphatase: PG2T_10165.
(4) D-glycero-beta-D-manno-Heptose 1-phosphate => ADP-D-glycero-beta-D-manno-heptose. ATP + D-glycero-beta-D-manno-Heptose 1-phosphate <=> Diphosphate + ADP-D-glycero-beta-D-manno-heptose (R05644, EC 2.7.7.70). Catalysed by D-glycero-beta-D-manno-heptose 1-phosphate adenylyltransferase: PG2T_08610.
(5) ADP-D-glycero-beta-D-manno-heptose <=> ADP-L-glycero-beta-D-manno-heptose (R05176, EC 5.1.3.20). Catalysed by ADP-L-glycero-D-manno-heptose 6-epimerase: PG2T_12980.

CMP-KDO biosynthesis, ribulose-5P => CMP-KDO (module M00063, complete in this genome):
(1) D-Ribulose 5-phosphate => D-Arabinose 5-phosphate. D-Arabinose 5-phosphate <=> D-Ribulose 5-phosphate (R01530, EC 5.3.1.13). Catalysed by arabinose-5-phosphate isomerase: PG2T_12340.
(2) D-Arabinose 5-phosphate => 3-Deoxy-D-manno-octulosonate 8-phosphate. 3-Deoxy-D-manno-octulosonate 8-phosphate + Orthophosphate <=> Phosphoenolpyruvate + D-Arabinose 5-phosphate + H2O (R03254, EC 2.5.1.55). Catalysed by 2-dehydro-3-deoxyphosphooctonate aldolase (KDO 8-P synthase): PG2T_01945.
(3) 3-Deoxy-D-manno-octulosonate 8-phosphate => 3-Deoxy-D-manno-octulosonate. 3-Deoxy-D-manno-octulosonate 8-phosphate + H2O <=> 3-Deoxy-D-manno-octulosonate + Orthophosphate (R03350, EC 3.1.3.45). Catalysed by 3-deoxy-D-manno-octulosonate 8-phosphate phosphatase (KDO 8-P phosphatase): PG2T_12335.
(4) 3-Deoxy-D-manno-octulosonate => CMP-3-deoxy-D-manno-octulosonate. CTP + 3-Deoxy-D-manno-octulosonate <=> Diphosphate + CMP-3-deoxy-D-manno-octulosonate (R03351, EC 2.7.7.38). Catalysed by 3-deoxy-manno-octulosonate cytidylyltransferase (CMP-KDO synthetase): PG2T_04590.

dTDP-L-Rha biosynthesis, Glc-1P => dTDP-L-Rha (module M00793, complete in this genome):
(1) D-Glucose 1-phosphate => dTDP-glucose. dTTP + D-Glucose 1-phosphate <=> Diphosphate + dTDP-glucose (R02328, EC 2.7.7.24). Catalysed by glucose-1-phosphate thymidylyltransferase: PG2T_06205.
(2) dTDP-glucose => dTDP-4-oxo-6-deoxy-D-glucose. dTDP-glucose <=> dTDP-4-oxo-6-deoxy-D-glucose + H2O (R06513, EC 4.2.1.46). Catalysed by dTDP-glucose 4,6-dehydratase: PG2T_06145.
(3) dTDP-4-oxo-6-deoxy-D-glucose <=> dTDP-4-dehydro-beta-L-rhamnose (R06514, EC 5.1.3.13). Catalysed by dTDP-4-dehydrorhamnose 3,5-epimerase: PG2T_06200.
(4) dTDP-4-dehydro-beta-L-rhamnose => dTDP-L-rhamnose. dTDP-L-rhamnose + NADP+ <=> dTDP-4-dehydro-beta-L-rhamnose + NADPH + H+ (R02777, EC 1.1.1.133). Catalysed by dTDP-4-dehydrorhamnose reductase: PG2T_06150.

UDP-MurNAc biosynthesis, anhMurNAc => UDP-MurNAc (module M00996, complete in this genome):
(1) 1,6-Anhydro-N-acetyl-beta-muramate => N-Acetylmuramic acid 6-phosphate. ATP + 1,6-Anhydro-N-acetyl-beta-muramate + H2O <=> ADP + N-Acetylmuramic acid 6-phosphate (R12755, EC 2.7.1.170). Catalysed by anhydro-N-acetylmuramic acid kinase: PG2T_07125.
(2) N-Acetylmuramic acid 6-phosphate => N-Acetylmuramate. N-Acetylmuramic acid 6-phosphate + H2O <=> N-Acetylmuramate + Orthophosphate (R11785, EC 3.1.3.105). Catalysed by N-acetyl-D-muramate 6-phosphate phosphatase: PG2T_09145.
(3) N-Acetylmuramate => N-Acetylmuramic acid alpha-1-phosphate. N-Acetylmuramate + ATP <=> N-Acetylmuramic acid alpha-1-phosphate + ADP (R11024, EC 2.7.1.221). Catalysed by N-acetylmuramate 1-kinase: PG2T_11830.
(4) N-Acetylmuramic acid alpha-1-phosphate => UDP-N-acetylmuramate. N-Acetylmuramic acid alpha-1-phosphate + UTP <=> UDP-N-acetylmuramate + Diphosphate (R11025, EC 2.7.7.99). Catalysed by N-acetyl-alpha-D-muramate 1-phosphate uridylyltransferase: PG2T_11835.

UDP-Glc biosynthesis, Glc => UDP-Glc (module M00549, complete in this genome):
(1) alpha-D-Glucose => alpha-D-Glucose 6-phosphate. ATP + alpha-D-Glucose <=> ADP + alpha-D-Glucose 6-phosphate (R01786, EC 2.7.1.2). Catalysed by glucokinase: PG2T_13150.
(2) alpha-D-Glucose 6-phosphate => D-Glucose 1-phosphate. D-Glucose 1-phosphate <=> alpha-D-Glucose 6-phosphate (R00959, EC 5.4.2.2). Catalysed by phosphoglucomutase: PG2T_12720; phosphomannomutase / phosphoglucomutase: PG2T_08055.
(3) D-Glucose 1-phosphate => UDP-glucose. UTP + D-Glucose 1-phosphate <=> Diphosphate + UDP-glucose (R00289, EC 2.7.7.9). Catalysed by UTP--glucose-1-phosphate uridylyltransferase: PG2T_04055.

GDP-Man biosynthesis, Fru-6P => GDP-Man (module M01000, complete in this genome):
(1) D-Fructose 6-phosphate <=> D-Mannose 6-phosphate. D-Mannose 6-phosphate <=> D-Fructose 6-phosphate (R00772, EC 5.3.1.8). Catalysed by mannose-1-phosphate guanylyltransferase / mannose-6-phosphate isomerase: PG2T_06275.
(2) D-Mannose 6-phosphate <=> D-Mannose 1-phosphate (R01818, EC 5.4.2.8). Catalysed by phosphomannomutase / phosphoglucomutase: PG2T_08055.
(3) D-Mannose 1-phosphate => GDP-mannose. GTP + D-Mannose 1-phosphate <=> Diphosphate + GDP-mannose (R00885, EC 2.7.7.13). Catalysed by mannose-1-phosphate guanylyltransferase / mannose-6-phosphate isomerase: PG2T_06275.

GDP-L-Fuc biosynthesis, GDP-Man => GDP-L-Fuc (module M01016, complete in this genome):
(1) GDP-mannose => GDP-4-dehydro-6-deoxy-D-mannose. GDP-mannose <=> GDP-4-dehydro-6-deoxy-D-mannose + H2O (R00888, EC 4.2.1.47). Catalysed by GDPmannose 4,6-dehydratase: PG2T_02080.
(2) GDP-4-dehydro-6-deoxy-D-mannose => GDP-L-fucose. GDP-L-fucose + NADP+ <=> GDP-4-dehydro-6-deoxy-D-mannose + NADPH + H+ (R05692, EC 1.1.1.271). Catalysed by GDP-L-fucose synthase: PG2T_02070.

UDP-GlcA/GalA biosynthesis, UDP-Glc => UDP-GlcA => UDP-GalA (module M00999, complete in this genome):
(1) UDP-glucose => UDP-glucuronate. UDP-glucose + H2O + 2 NAD+ <=> UDP-glucuronate + 2 NADH + 2 H+ (R00286, EC 1.1.1.22). Catalysed by UDPglucose 6-dehydrogenase: PG2T_13650.
(2) UDP-glucuronate <=> UDP-D-galacturonate (R01385, EC 5.1.3.6). Catalysed by UDP-glucuronate 4-epimerase: PG2T_10865.

GDP-DDmanHep biosynthesis, sedoheptulose-7P => GDP-DDmanHep (module M01028, partly present):
(1) Sedoheptulose 7-phosphate <=> D-glycero-alpha-D-manno-Heptose 7-phosphate (R09769, EC 5.3.1.28). Catalysed by D-sedoheptulose 7-phosphate isomerase: PG2T_08615.
(2) D-glycero-alpha-D-manno-Heptose 7-phosphate => D-glycero-alpha-D-manno-Heptose 1,7-bisphosphate. Reaction R09770. No gene is listed for this step.
(3) D-glycero-alpha-D-manno-Heptose 1,7-bisphosphate => D-glycero-alpha-D-manno-Heptose 1-phosphate. D-glycero-alpha-D-manno-Heptose 1,7-bisphosphate + H2O <=> D-glycero-alpha-D-manno-Heptose 1-phosphate + Orthophosphate (R09771, EC 3.1.3.83). Catalysed by D-glycero-D-manno-heptose 1,7-bisphosphate phosphatase: PG2T_10165.
(4) D-glycero-alpha-D-manno-Heptose 1-phosphate => GDP-D-glycero-alpha-D-manno-heptose. Reaction R09772. No gene is listed for this step.

UDP-GalNAcA biosynthesis, UDP-GlcNAc => UDP-GalNAcA (module M01036, partly present):
(1) UDP-N-acetyl-alpha-D-glucosamine => UDP-N-acetyl-2-amino-2-deoxy-D-glucuronate. UDP-N-acetyl-alpha-D-glucosamine + 2 NAD+ + H2O <=> UDP-N-acetyl-2-amino-2-deoxy-D-glucuronate + 2 NADH + 2 H+ (R00421, EC 1.1.1.136). Catalysed by UDP-N-acetyl-D-glucosamine/UDP-N-acetyl-D-galactosamine dehydrogenase: PG2T_10870.
(2) UDP-N-acetyl-2-amino-2-deoxy-D-glucuronate <=> UDP-N-acetyl-D-galactosaminuronic acid. Reaction R08706. No gene is listed for this step.
(3) From the substrate of step 1: UDP-N-acetyl-alpha-D-glucosamine <=> UDP-N-acetyl-D-galactosamine. Reaction R00418. No gene is listed for this step.
(4) UDP-N-acetyl-D-galactosamine => UDP-N-acetyl-D-galactosaminuronic acid. UDP-N-acetyl-D-galactosamine + 2 NAD+ + H2O <=> UDP-N-acetyl-D-galactosaminuronic acid + 2 NADH + 2 H+ (R06894, EC 1.1.1.-). Catalysed by UDP-N-acetyl-D-glucosamine/UDP-N-acetyl-D-galactosamine dehydrogenase: PG2T_10870.

UDP-QuiNAc biosynthesis, UDP-GlcNAc => UDP-QuiNAc (module M01009, partly present):
(1) UDP-N-acetyl-alpha-D-glucosamine => UDP-2-acetamido-4-dehydro-2,6-dideoxyglucose. Reaction R10266. No gene is listed for this step.
(2) UDP-2-acetamido-4-dehydro-2,6-dideoxyglucose => UDP-2-acetamido-2,6-dideoxy-alpha-D-glucose. UDP-2-acetamido-4-dehydro-2,6-dideoxyglucose + NADPH + H+ <=> UDP-2-acetamido-2,6-dideoxy-alpha-D-glucose + NADP+ (R12556, EC 1.1.1.426). Catalysed by UDP-N-acetyl-alpha-D-quinovosamine dehydrogenase: PG2T_06260. Alternatively: UDP-2-acetamido-4-dehydro-2,6-dideoxyglucose + NADH + H+ <=> UDP-2-acetamido-2,6-dideoxy-alpha-D-glucose + NAD+ (R12760, EC 1.1.1.426). Catalysed by UDP-N-acetyl-alpha-D-quinovosamine dehydrogenase: PG2T_06260.

Further reactions:
* UDP-glucose <=> UDP-alpha-D-galactose (R00291, EC 5.1.3.2). Catalysed by UDP-glucose 4-epimerase: PG2T_07405.
* D-Glucose 1-phosphate => ADP-glucose. ATP + D-Glucose 1-phosphate <=> Diphosphate + ADP-glucose (R00948, EC 2.7.7.27). Catalysed by glucose-1-phosphate adenylyltransferase: glgC (PG2T_01030), PG2T_06785.
* alpha-D-Glucose 6-phosphate <=> D-Fructose 6-phosphate (R13199, EC 5.3.1.9). Catalysed by glucose-6-phosphate isomerase: PG2T_07795.
* N-Acetyl-D-glucosamine => N-Acetyl-alpha-D-glucosamine 1-phosphate. N-Acetyl-D-glucosamine + ATP <=> N-Acetyl-alpha-D-glucosamine 1-phosphate + ADP (R08968, EC 2.7.1.162, 2.7.1.-). Catalysed by N-acetylmuramate 1-kinase: PG2T_11830.

Modules complete in this genome:
* CMP-KDO biosynthesis, ribulose-5P => CMP-KDO (M00063)
* ADP-LDmanHep biosynthesis, sedoheptulose-7P => ADP-LDmanHep (M00064)
* UDP-Glc biosynthesis, Glc => UDP-Glc (M00549)
* dTDP-L-Rha biosynthesis, Glc-1P => dTDP-L-Rha (M00793)
* UDP-GlcNAc biosynthesis, prokaryotes, Fru-6P => UDP-GlcNAc (M00909)
* UDP-MurNAc biosynthesis, Fru-6P => UDP-MurNAc (M00995)
* GDP-L-Fuc biosynthesis, GDP-Man => GDP-L-Fuc (M01016)
* UDP-GlcA/GalA biosynthesis, UDP-Glc => UDP-GlcA => UDP-GalA (M00999)
* UDP-MurNAc biosynthesis, anhMurNAc => UDP-MurNAc (M00996)
* GDP-Man biosynthesis, Fru-6P => GDP-Man (M01000)
